Carbapenem biosynthesis - Serratia sp. MYb239
KEGG pathway serm00332
Organism: Serratia sp. MYb239 (Prokaryotes > Bacteria > Enterobacteria > Serratia)
Genes are placed on KEGG's reference pathway by orthology. The organism may not use every step.
Class: Metabolism > Biosynthesis of other secondary metabolites

Carbapenems are broad-spectrum beta-lactam antibiotics, which are often considered as the antibiotics of last resort. A naturally occurring carbapenem, thienamycin, was first discovered in Streptomyces cattleya. This diagram shows how a simple carbapenem, carbapenem-3-carboxylate, is synthesized from malonyl-CoA and pyrroline-5-carboxylate. For structurally complex carbapenems, such as thienamycin, olivanic acid, epi-thienamycin and carbapenems of the OA-6129 group, uncertainty remains about the mechanism and timing for the inversion of the C-5 carbapenam bridgehead, the desaturation of the C-2/C-3 bond and the attachment of the C-2 and C-6 side chains.

## Reactions
L-Glutamate => L-Glutamyl 5-phosphate. ATP + L-Glutamate <=> ADP + L-Glutamyl 5-phosphate (R00239, EC 2.7.2.11). Catalysed by glutamate 5-kinase: CLM71_04445.
L-Glutamyl 5-phosphate => L-Glutamate 5-semialdehyde. L-Glutamate 5-semialdehyde + Orthophosphate + NADP+ <=> L-Glutamyl 5-phosphate + NADPH + H+ (R03313, EC 1.2.1.41). Catalysed by glutamate-5-semialdehyde dehydrogenase: proA (CLM71_04450).

## Compounds on the reference map, across all species
CoA; L-Glutamate; Malonyl-CoA; L-Cysteine; L-Proline; Pantetheine; Pantetheine 4'-phosphate; L-Glutamate 5-semialdehyde; L-Glutamyl 5-phosphate; (S)-1-Pyrroline-5-carboxylate; Thienamycin; (5R)-Carbapen-2-em-3-carboxylate; Epithienamycin E; (2S,5S)-trans-Carboxymethylproline; (3S,5S)-Carbapenam-3-carboxylic acid; 8-Dehydroxythienamycin; Northienamycin; OA-6129 B1; OA-6129 B2; N-Acetylthienamycin; Epithienamycin F; OA-6129 A; OA-6129 C; MM 4550; Deacetylepithienamycin F; C20817; C20818; C20819; 2,3-Dihydrothienamycin; C20821; C20822; C20823

## Related pathways
Arginine and proline metabolism
